One subsystem of KBase model GCF_001653755.1, a genome-scale metabolic model of Dokdonia donghaensis DSW-1: 7 reactions and 4 genes.
The model file names no subsystems; reactions are grouped by the subsystem or pathway that their identifiers have in BiGG, VMH, KEGG or MetaCyc, so a group may be only a fragment of its pathway.

1. 5-methyltetrahydrofolate:NADP+ oxidoreductase, EC 1.5.1.20
   NADP + 5-Methyltetrahydrofolate <-> NADPH + H+ + 5-10-Methylenetetrahydrofolate  (cytosol)
   Genes: I597_RS01080

2. 5,10-methylenetetrahydrofolate:NADP+ oxidoreductase, EC 1.5.1.5
   NADP + 5-10-Methylenetetrahydrofolate <-> NADPH + 5-10-Methenyltetrahydrofolate  (cytosol)
   Genes: I597_RS11940

3. 5,10-Methenyltetrahydrofolate 5-hydrolase(decyclizing), EC 3.5.4.9
   H2O + 5-10-Methenyltetrahydrofolate <-> H+ + 10-Formyltetrahydrofolate  (cytosol)
   Genes: I597_RS11940

4. 5-methyltetrahydrofolate:NAD+ oxidoreductase, EC 1.5.1.20
   NAD + 5-Methyltetrahydrofolate <-> NADH + H+ + 5-10-Methylenetetrahydrofolate  (cytosol)
   Genes: I597_RS01080

5. 5-Formyltetrahydrofolate cyclo-ligase (ADP-forming), EC 6.3.3.2
   ATP + 5-Formyltetrahydrofolate -> ADP + Phosphate + 5-10-Methenyltetrahydrofolate  (cytosol)
   Genes: I597_RS02805

6. 5,6,7,8-Tetrahydrofolate:NADP+ oxidoreductase, EC 1.5.1.3
   NADP + Tetrahydrofolate <-> NADPH + H+ + Dihydrofolate  (cytosol)
   Genes: I597_RS01285

7. Dihydrofolate:NADP+ oxidoreductase, EC 1.5.1.3
   NADP + Dihydrofolate <-> NADPH + H+ + Folate  (cytosol)
   Genes: I597_RS01285

Genes: I597_RS01080, I597_RS11940, I597_RS02805, I597_RS01285

Subsystem: One carbon pool by folate